A KEGG organism pathway
Organism: Hypericibacter terrae (Prokaryotes > Bacteria > Alphaproteobacteria > Hypericibacter) (part 2 of 9)
The steps and any description are KEGG's general ones. This genome's genes are matched to them by orthology.

## Reaction sequence 6
8) 1-(5-Phospho-D-ribosyl)-5-amino-4-imidazolecarboxylate <=> 1-(5'-Phosphoribosyl)-5-amino-4-(N-succinocarboxamide)-imidazole. ATP + 1-(5-Phospho-D-ribosyl)-5-amino-4-imidazolecarboxylate + L-Aspartate <=> ADP + Orthophosphate + 1-(5'-Phosphoribosyl)-5-amino-4-(N-succinocarboxamide)-imidazole (R04591, EC 6.3.2.6). Catalysed by phosphoribosylaminoimidazole-succinocarboxamide synthase: purC2 (FRZ44_34610), purC (FRZ44_37080).
9) 1-(5'-Phosphoribosyl)-5-amino-4-(N-succinocarboxamide)-imidazole <=> 1-(5'-Phosphoribosyl)-5-amino-4-imidazolecarboxamide. 1-(5'-Phosphoribosyl)-5-amino-4-(N-succinocarboxamide)-imidazole <=> Fumarate + 1-(5'-Phosphoribosyl)-5-amino-4-imidazolecarboxamide (R04559, EC 4.3.2.2). Catalysed by adenylosuccinate lyase: FRZ44_37040.
10) 1-(5'-Phosphoribosyl)-5-amino-4-imidazolecarboxamide <=> 1-(5'-Phosphoribosyl)-5-formamido-4-imidazolecarboxamide. 10-Formyltetrahydrofolate + 1-(5'-Phosphoribosyl)-5-amino-4-imidazolecarboxamide <=> Tetrahydrofolate + 1-(5'-Phosphoribosyl)-5-formamido-4-imidazolecarboxamide (R04560, EC 2.1.2.3). Catalysed by phosphoribosylaminoimidazolecarboxamide formyltransferase / IMP cyclohydrolase: purH (FRZ44_52950).
11) 1-(5'-Phosphoribosyl)-5-formamido-4-imidazolecarboxamide <=> IMP. IMP + H2O <=> 1-(5'-Phosphoribosyl)-5-formamido-4-imidazolecarboxamide (R01127, EC 3.5.4.10). Catalysed by phosphoribosylaminoimidazolecarboxamide formyltransferase / IMP cyclohydrolase: purH.

## Reaction sequence 7
1) alpha-D-Glucose <=> alpha-D-Glucose 6-phosphate. ATP + alpha-D-Glucose <=> ADP + alpha-D-Glucose 6-phosphate (R01786, EC 2.7.1.2). Catalysed by glucokinase: glk (FRZ44_19360); glucokinase: FRZ44_21740. Alternatively: Polyphosphate + alpha-D-Glucose <=> Polyphosphate + alpha-D-Glucose 6-phosphate (R02189, EC 2.7.1.63). Catalysed by polyphosphate glucokinase: FRZ44_15150.
2) alpha-D-Glucose 6-phosphate <=> D-Fructose 6-phosphate. Reaction R13199 (pgi, FRZ44_15080), as in step 9 of reaction sequence 3.
3) D-Fructose 6-phosphate <=> D-Fructose 1,6-bisphosphate. ATP + D-Fructose 6-phosphate <=> ADP + D-Fructose 1,6-bisphosphate (R00756, EC 2.7.1.11). Catalysed by ATP-dependent phosphofructokinase / diphosphate-dependent phosphofructokinase: pfkA (FRZ44_41640).
4) D-Fructose 1,6-bisphosphate <=> Glycerone phosphate + D-Glyceraldehyde 3-phosphate (R01068, EC 4.1.2.13). Catalysed by fructose-bisphosphate aldolase, class I: FRZ44_52700; fructose-bisphosphate aldolase, class I: FRZ44_41390; fructose-bisphosphate aldolase / 2-amino-3,7-dideoxy-D-threo-hept-6-ulosonate synthase: FRZ44_21680.
5) Glycerone phosphate <=> D-Glyceraldehyde 3-phosphate. D-Glyceraldehyde 3-phosphate <=> Glycerone phosphate (R01015, EC 5.3.1.1). Catalysed by triosephosphate isomerase (TIM): tpiA (FRZ44_24880).
6) D-Glyceraldehyde 3-phosphate <=> 3-Phospho-D-glyceroyl phosphate. D-Glyceraldehyde 3-phosphate + Orthophosphate + NAD+ <=> 3-Phospho-D-glyceroyl phosphate + NADH + H+ (R01061, EC 1.2.1.12). Catalysed by glyceraldehyde 3-phosphate dehydrogenase (phosphorylating): gapB (FRZ44_41340).
7) 3-Phospho-D-glyceroyl phosphate <=> 3-Phospho-D-glycerate. ATP + 3-Phospho-D-glycerate <=> ADP + 3-Phospho-D-glyceroyl phosphate (R01512, EC 2.7.2.3). Catalysed by phosphoglycerate kinase: pgk (FRZ44_49330).
8) 3-Phospho-D-glycerate <=> 2-Phospho-D-glycerate. 2-Phospho-D-glycerate <=> 3-Phospho-D-glycerate (R01518, EC 5.4.2.12). Catalysed by 2,3-bisphosphoglycerate-independent phosphoglycerate mutase: gpmI (FRZ44_48460).
9) 2-Phospho-D-glycerate <=> Phosphoenolpyruvate. 2-Phospho-D-glycerate <=> Phosphoenolpyruvate + H2O (R00658, EC 4.2.1.11). Catalysed by enolase 1/2/3: eno (FRZ44_17610), eno (FRZ44_24950).
10) Phosphoenolpyruvate <=> Pyruvate. ATP + Pyruvate <=> ADP + Phosphoenolpyruvate (R00200, EC 2.7.1.40). Catalysed by pyruvate kinase: FRZ44_42060.

## Reaction sequence 8
1) 5-Phospho-alpha-D-ribose 1-diphosphate <=> 1-(5-Phospho-D-ribosyl)-ATP. 1-(5-Phospho-D-ribosyl)-ATP + Diphosphate <=> ATP + 5-Phospho-alpha-D-ribose 1-diphosphate (R01071, EC 2.4.2.17). Catalysed by ATP phosphoribosyltransferase: hisG (FRZ44_38560); ATP phosphoribosyltransferase regulatory subunit: hisZ (FRZ44_41050).
2) 1-(5-Phospho-D-ribosyl)-ATP <=> Phosphoribosyl-AMP. 1-(5-Phospho-D-ribosyl)-ATP + H2O <=> Phosphoribosyl-AMP + Diphosphate (R04035, EC 3.6.1.31). Catalysed by phosphoribosyl-ATP pyrophosphohydrolase: hisE (FRZ44_51610).
3) Phosphoribosyl-AMP <=> 5-(5-Phospho-D-ribosylaminoformimino)-1-(5-phosphoribosyl)-imidazole-4-carboxamide. Phosphoribosyl-AMP + H2O <=> 5-(5-Phospho-D-ribosylaminoformimino)-1-(5-phosphoribosyl)-imidazole-4-carboxamide (R04037, EC 3.5.4.19). Catalysed by phosphoribosyl-AMP cyclohydrolase: hisI (FRZ44_23230).
4) 5-(5-Phospho-D-ribosylaminoformimino)-1-(5-phosphoribosyl)-imidazole-4-carboxamide <=> N-(5'-Phospho-D-1'-ribulosylformimino)-5-amino-1-(5''-phospho-D-ribosyl)-4-imidazolecarboxamide (R04640, EC 5.3.1.16). Catalysed by phosphoribosylformimino-5-aminoimidazole carboxamide ribotide isomerase: hisA (FRZ44_51670).
5) N-(5'-Phospho-D-1'-ribulosylformimino)-5-amino-1-(5''-phospho-D-ribosyl)-4-imidazolecarboxamide <=> D-erythro-1-(Imidazol-4-yl)glycerol 3-phosphate. N-(5'-Phospho-D-1'-ribulosylformimino)-5-amino-1-(5''-phospho-D-ribosyl)-4-imidazolecarboxamide + L-Glutamine <=> D-erythro-1-(Imidazol-4-yl)glycerol 3-phosphate + 1-(5'-Phosphoribosyl)-5-amino-4-imidazolecarboxamide + L-Glutamate (R04558, EC 4.3.2.10). Catalysed by imidazole glycerol-phosphate synthase subunit HisF: hisF (FRZ44_51660); imidazole glycerol-phosphate synthase subunit HisH: hisH (FRZ44_51700).
6) D-erythro-1-(Imidazol-4-yl)glycerol 3-phosphate <=> 3-(Imidazol-4-yl)-2-oxopropyl phosphate. D-erythro-1-(Imidazol-4-yl)glycerol 3-phosphate <=> 3-(Imidazol-4-yl)-2-oxopropyl phosphate + H2O (R03457, EC 4.2.1.19). Catalysed by imidazoleglycerol-phosphate dehydratase: hisB (FRZ44_51710).
7) 3-(Imidazol-4-yl)-2-oxopropyl phosphate <=> L-Histidinol phosphate. L-Histidinol phosphate + 2-Oxoglutarate <=> 3-(Imidazol-4-yl)-2-oxopropyl phosphate + L-Glutamate (R03243, EC 2.6.1.9). Catalysed by histidinol-phosphate aminotransferase: hisC (FRZ44_46590).
8) L-Histidinol phosphate <=> L-Histidinol. L-Histidinol phosphate + H2O <=> L-Histidinol + Orthophosphate (R03013, EC 3.1.3.15). Catalysed by histidinol-phosphatase: FRZ44_04410.
9) L-Histidinol <=> L-Histidinal. L-Histidinol + NAD+ <=> L-Histidinal + NADH + H+ (R03012, EC 1.1.1.23). Catalysed by histidinol dehydrogenase: hisD (FRZ44_38550).
10) L-Histidinal <=> L-Histidine. L-Histidinal + H2O + NAD+ <=> L-Histidine + NADH + H+ (R01163, EC 1.1.1.23). Catalysed by histidinol dehydrogenase: hisD.

## Reaction sequence 9
1) L-Aspartate <=> 4-Phospho-L-aspartate. ATP + L-Aspartate <=> ADP + 4-Phospho-L-aspartate (R00480, EC 2.7.2.4). Catalysed by aspartate kinase: FRZ44_44680.
2) 4-Phospho-L-aspartate <=> L-Aspartate 4-semialdehyde. L-Aspartate 4-semialdehyde + Orthophosphate + NADP+ <=> 4-Phospho-L-aspartate + NADPH + H+ (R02291, EC 1.2.1.11). Catalysed by aspartate-semialdehyde dehydrogenase: asd (FRZ44_48940).
3) L-Aspartate 4-semialdehyde <=> (2S,4S)-4-Hydroxy-2,3,4,5-tetrahydrodipicolinate. L-Aspartate 4-semialdehyde + Pyruvate <=> (2S,4S)-4-Hydroxy-2,3,4,5-tetrahydrodipicolinate + H2O (R10147, EC 4.3.3.7). Catalysed by 4-hydroxy-tetrahydrodipicolinate synthase: FRZ44_08910, dapA (FRZ44_20150), FRZ44_47090.
4) (2S,4S)-4-Hydroxy-2,3,4,5-tetrahydrodipicolinate <=> 2,3,4,5-Tetrahydrodipicolinate. 2,3,4,5-Tetrahydrodipicolinate + NAD+ + H2O <=> (2S,4S)-4-Hydroxy-2,3,4,5-tetrahydrodipicolinate + NADH + H+ (R04198, EC 1.17.1.8). Catalysed by 4-hydroxy-tetrahydrodipicolinate reductase: dapB (FRZ44_51210). Alternatively: 2,3,4,5-Tetrahydrodipicolinate + NADP+ + H2O <=> (2S,4S)-4-Hydroxy-2,3,4,5-tetrahydrodipicolinate + NADPH + H+ (R04199, EC 1.17.1.8). Catalysed by 4-hydroxy-tetrahydrodipicolinate reductase: dapB.
5) 2,3,4,5-Tetrahydrodipicolinate <=> N-Succinyl-2-L-amino-6-oxoheptanedioate. Succinyl-CoA + 2,3,4,5-Tetrahydrodipicolinate + H2O <=> CoA + N-Succinyl-2-L-amino-6-oxoheptanedioate (R04365, EC 2.3.1.117). Catalysed by 2,3,4,5-tetrahydropyridine-2,6-dicarboxylate N-succinyltransferase: dapD (FRZ44_05120).
6) N-Succinyl-2-L-amino-6-oxoheptanedioate <=> N-Succinyl-LL-2,6-diaminoheptanedioate. N-Succinyl-LL-2,6-diaminoheptanedioate + 2-Oxoglutarate <=> N-Succinyl-2-L-amino-6-oxoheptanedioate + L-Glutamate (R04475, EC 2.6.1.17). Catalysed by acetylornithine/N-succinyldiaminopimelate aminotransferase: argD (FRZ44_06070).
7) N-Succinyl-LL-2,6-diaminoheptanedioate <=> LL-2,6-Diaminoheptanedioate. N-Succinyl-LL-2,6-diaminoheptanedioate + H2O <=> Succinate + LL-2,6-Diaminoheptanedioate (R02734, EC 3.5.1.18). Catalysed by succinyl-diaminopimelate desuccinylase: dapE (FRZ44_05110), FRZ44_37310, FRZ44_48060, FRZ44_49930.
8) LL-2,6-Diaminoheptanedioate <=> meso-2,6-Diaminoheptanedioate (R02735, EC 5.1.1.7). Catalysed by diaminopimelate epimerase: dapF (FRZ44_19700), dapF (FRZ44_49210).
9) meso-2,6-Diaminoheptanedioate <=> L-Lysine. meso-2,6-Diaminoheptanedioate <=> L-Lysine + CO2 (R00451, EC 4.1.1.20). Catalysed by diaminopimelate decarboxylase: lysA (FRZ44_46430).

## Reaction sequence 10
1) Cob(II)yrinate a,c diamide <=> Adenosyl cobyrinate a,c diamide. 2 ATP + 2 Cob(II)yrinate a,c diamide + [Reduced NADPH---hemoprotein reductase] <=> 2 Triphosphate + 2 Adenosyl cobyrinate a,c diamide + [Oxidized NADPH---hemoprotein reductase] (R12184, EC 2.5.1.17). Catalysed by cob(I)alamin adenosyltransferase: pduO (FRZ44_46340); cob(I)alamin adenosyltransferase: cobO (FRZ44_39860).
2) Adenosyl cobyrinate a,c diamide <=> Adenosyl cobyrinate hexaamide. Adenosyl cobyrinate a,c diamide + 4 L-Glutamine + 4 ATP + 4 H2O <=> Adenosyl cobyrinate hexaamide + 4 L-Glutamate + 4 Orthophosphate + 4 ADP (R05225, EC 6.3.5.10). Catalysed by adenosylcobyric acid synthase: cobQ (FRZ44_39850).
3) Adenosyl cobyrinate hexaamide <=> Adenosyl cobinamide. ATP + Adenosyl cobyrinate hexaamide + (R)-1-Aminopropan-2-ol <=> ADP + Orthophosphate + Adenosyl cobinamide (R07302, EC 6.3.1.10). Catalysed by adenosylcobinamide-phosphate synthase: cobD (FRZ44_39840).
4) Adenosyl cobinamide <=> Adenosyl cobinamide phosphate. Adenosyl cobinamide + ATP <=> Adenosyl cobinamide phosphate + ADP (R05221, EC 2.7.1.156). Catalysed by adenosylcobinamide kinase / adenosylcobinamide-phosphate guanylyltransferase: cobP (FRZ44_39890). Alternatively: Adenosyl cobinamide + GTP <=> Adenosyl cobinamide phosphate + GDP (R06558, EC 2.7.1.156). Catalysed by adenosylcobinamide kinase / adenosylcobinamide-phosphate guanylyltransferase: cobP.
- Alternative to steps 3-4: Adenosyl cobyrinate hexaamide <=> Adenosyl cobinamide phosphate. Adenosyl cobyrinate hexaamide + D-1-Aminopropan-2-ol O-phosphate + ATP <=> Adenosyl cobinamide phosphate + ADP + Orthophosphate (R06529, EC 6.3.1.10). Catalysed by adenosylcobinamide-phosphate synthase: cobD.
5) Adenosyl cobinamide phosphate <=> Adenosine-GDP-cobinamide. Adenosyl cobinamide phosphate + GTP <=> Adenosine-GDP-cobinamide + Diphosphate (R05222, EC 2.7.7.62). Catalysed by adenosylcobinamide kinase / adenosylcobinamide-phosphate guanylyltransferase: cobP.
6) New starting compound: Dimethylbenzimidazole <=> N1-(5-Phospho-alpha-D-ribosyl)-5,6-dimethylbenzimidazole. Nicotinate D-ribonucleotide + Dimethylbenzimidazole <=> Nicotinate + N1-(5-Phospho-alpha-D-ribosyl)-5,6-dimethylbenzimidazole + H+ (R04148, EC 2.4.2.21). Catalysed by nicotinate-nucleotide--dimethylbenzimidazole phosphoribosyltransferase: cobT (FRZ44_00360).
7) N1-(5-Phospho-alpha-D-ribosyl)-5,6-dimethylbenzimidazole <=> alpha-Ribazole. N1-(5-Phospho-alpha-D-ribosyl)-5,6-dimethylbenzimidazole + H2O <=> alpha-Ribazole + Orthophosphate (R04594, EC 3.1.3.73). Catalysed by alpha-ribazole phosphatase: FRZ44_00340.
8) Adenosine-GDP-cobinamide + alpha-Ribazole <=> Cobamide coenzyme. Cobamide coenzyme + GMP <=> Adenosine-GDP-cobinamide + alpha-Ribazole (R05223, EC 2.7.8.26). Catalysed by adenosylcobinamide-GDP ribazoletransferase: cobS (FRZ44_00350).

## Reaction sequence 11 (genes listed for only part of it)
1) L-Aspartate <=> 4-Phospho-L-aspartate. Reaction R00480 (FRZ44_44680), as in step 1 of reaction sequence 9.
2) 4-Phospho-L-aspartate <=> L-Aspartate 4-semialdehyde. Reaction R02291 (asd), as in step 2 of reaction sequence 9.
3) L-Aspartate 4-semialdehyde <=> L-Homoserine. L-Homoserine + NAD+ <=> L-Aspartate 4-semialdehyde + NADH + H+ (R01773, EC 1.1.1.3). Catalysed by homoserine dehydrogenase: FRZ44_21220. Alternatively: L-Homoserine + NADP+ <=> L-Aspartate 4-semialdehyde + NADPH + H+ (R01775, EC 1.1.1.3). Catalysed by homoserine dehydrogenase: FRZ44_21220.
4) L-Homoserine <=> O-Succinyl-L-homoserine. Succinyl-CoA + L-Homoserine <=> CoA + O-Succinyl-L-homoserine (R01777, EC 2.3.1.46). Catalysed by homoserine O-acetyltransferase/O-succinyltransferase: FRZ44_34110, metX (FRZ44_46610); homoserine O-succinyltransferase/O-acetyltransferase: metA (FRZ44_45270), metA (FRZ44_46240).
5) O-Succinyl-L-homoserine <=> L-Cystathionine. O-Succinyl-L-homoserine + L-Cysteine <=> L-Cystathionine + Succinate (R03260, EC 2.5.1.48). Catalysed by cystathionine gamma-synthase: FRZ44_16770.
6) From the product of step 3: L-Homoserine <=> O-Phospho-L-homoserine. ATP + L-Homoserine <=> ADP + O-Phospho-L-homoserine (R01771, EC 2.7.1.39). Catalysed by homoserine kinase type II: thrB (FRZ44_07960).
7) O-Phospho-L-homoserine <=> L-Cystathionine. Reaction R13363. No gene is listed for this step.
8) L-Cystathionine <=> L-Homocysteine. L-Cystathionine + H2O <=> L-Homocysteine + Ammonia + Pyruvate (R01286, EC 4.4.1.13). Catalysed by cysteine-S-conjugate beta-lyase: FRZ44_23240.
9) L-Homocysteine <=> L-Methionine. 5-Methyltetrahydrofolate + L-Homocysteine <=> Tetrahydrofolate + L-Methionine (R00946, EC 2.1.1.13). Catalysed by 5-methyltetrahydrofolate--homocysteine methyltransferase: FRZ44_31790, FRZ44_48300.

## Reaction sequence 12
1) Phosphoenolpyruvate + D-Erythrose 4-phosphate <=> 2-Dehydro-3-deoxy-D-arabino-heptonate 7-phosphate. Phosphoenolpyruvate + D-Erythrose 4-phosphate + H2O <=> 2-Dehydro-3-deoxy-D-arabino-heptonate 7-phosphate + Orthophosphate (R01826, EC 2.5.1.54). Catalysed by 3-deoxy-7-phosphoheptulonate synthase: FRZ44_37400, aroG (FRZ44_52690).
2) 2-Dehydro-3-deoxy-D-arabino-heptonate 7-phosphate <=> 3-Dehydroquinate. 2-Dehydro-3-deoxy-D-arabino-heptonate 7-phosphate <=> 3-Dehydroquinate + Orthophosphate (R03083, EC 4.2.3.4). Catalysed by 3-dehydroquinate synthase: aroB (FRZ44_45010).
3) 3-Dehydroquinate <=> 3-Dehydroshikimate. 3-Dehydroquinate <=> 3-Dehydroshikimate + H2O (R03084, EC 4.2.1.10). Catalysed by 3-dehydroquinate dehydratase II: aroQ (FRZ44_14610).
4) 3-Dehydroshikimate <=> Shikimate. Shikimate + NADP+ <=> 3-Dehydroshikimate + NADPH + H+ (R02413, EC 1.1.1.25). Catalysed by shikimate dehydrogenase: aroE (FRZ44_51940).
5) Shikimate <=> Shikimate 3-phosphate. ATP + Shikimate <=> ADP + Shikimate 3-phosphate (R02412, EC 2.7.1.71). Catalysed by shikimate kinase: aroK (FRZ44_45000).
6) Shikimate 3-phosphate <=> 5-O-(1-Carboxyvinyl)-3-phosphoshikimate. Phosphoenolpyruvate + Shikimate 3-phosphate <=> Orthophosphate + 5-O-(1-Carboxyvinyl)-3-phosphoshikimate (R03460, EC 2.5.1.19). Catalysed by 3-phosphoshikimate 1-carboxyvinyltransferase: aroA (FRZ44_01790).
7) 5-O-(1-Carboxyvinyl)-3-phosphoshikimate <=> Chorismate. 5-O-(1-Carboxyvinyl)-3-phosphoshikimate <=> Chorismate + Orthophosphate (R01714, EC 4.2.3.5). Catalysed by chorismate synthase: aroC (FRZ44_39330).

## Reaction sequence 13
1) D-Fructose 6-phosphate <=> D-Glucosamine 6-phosphate. L-Glutamine + D-Fructose 6-phosphate <=> L-Glutamate + D-Glucosamine 6-phosphate (R00768, EC 2.6.1.16). Catalysed by glutamine---fructose-6-phosphate transaminase (isomerizing): glmS (FRZ44_37470).
2) D-Glucosamine 6-phosphate <=> alpha-D-Glucosamine 1-phosphate. alpha-D-Glucosamine 1-phosphate <=> D-Glucosamine 6-phosphate (R02060, EC 5.4.2.10). Catalysed by phosphoglucosamine mutase: glmM (FRZ44_41120).
3) alpha-D-Glucosamine 1-phosphate <=> N-Acetyl-alpha-D-glucosamine 1-phosphate. Acetyl-CoA + alpha-D-Glucosamine 1-phosphate <=> CoA + N-Acetyl-alpha-D-glucosamine 1-phosphate (R05332, EC 2.3.1.157). Catalysed by bifunctional UDP-N-acetylglucosamine pyrophosphorylase / glucosamine-1-phosphate N-acetyltransferase: glmU (FRZ44_37480), FRZ44_42510.
4) N-Acetyl-alpha-D-glucosamine 1-phosphate <=> UDP-N-acetyl-alpha-D-glucosamine. UTP + N-Acetyl-alpha-D-glucosamine 1-phosphate <=> Diphosphate + UDP-N-acetyl-alpha-D-glucosamine (R00416, EC 2.7.7.23). Catalysed by bifunctional UDP-N-acetylglucosamine pyrophosphorylase / glucosamine-1-phosphate N-acetyltransferase: glmU, FRZ44_42510.
5) UDP-N-acetyl-alpha-D-glucosamine <=> UDP-N-acetyl-3-(1-carboxyvinyl)-D-glucosamine. Phosphoenolpyruvate + UDP-N-acetyl-alpha-D-glucosamine <=> UDP-N-acetyl-3-(1-carboxyvinyl)-D-glucosamine + Orthophosphate (R00660, EC 2.5.1.7). Catalysed by UDP-N-acetylglucosamine 1-carboxyvinyltransferase: murA (FRZ44_38580).
6) UDP-N-acetyl-3-(1-carboxyvinyl)-D-glucosamine <=> UDP-N-acetylmuramate. UDP-N-acetylmuramate + NAD+ <=> UDP-N-acetyl-3-(1-carboxyvinyl)-D-glucosamine + NADH + H+ (R03191, EC 1.3.1.98). Catalysed by UDP-N-acetylmuramate dehydrogenase: murB (FRZ44_11240). Alternatively: UDP-N-acetylmuramate + NADP+ <=> UDP-N-acetyl-3-(1-carboxyvinyl)-D-glucosamine + NADPH + H+ (R03192, EC 1.3.1.98). Catalysed by UDP-N-acetylmuramate dehydrogenase: murB.

## Reaction sequence 14
1) Chorismate <=> Anthranilate. Chorismate + Ammonia <=> Anthranilate + Pyruvate + H2O (R00985, EC 4.1.3.27). Catalysed by anthranilate synthase component I: FRZ44_24860; anthranilate synthase component II: FRZ44_24830. Alternatively: Chorismate + L-Glutamine <=> Anthranilate + Pyruvate + L-Glutamate (R00986, EC 4.1.3.27). Catalysed by anthranilate synthase component I: FRZ44_24860; anthranilate synthase component II: FRZ44_24830.
2) Anthranilate <=> N-(5-Phospho-D-ribosyl)anthranilate. N-(5-Phospho-D-ribosyl)anthranilate + Diphosphate <=> Anthranilate + 5-Phospho-alpha-D-ribose 1-diphosphate (R01073, EC 2.4.2.18). Catalysed by anthranilate phosphoribosyltransferase: trpD (FRZ44_24820).
3) N-(5-Phospho-D-ribosyl)anthranilate <=> 1-(2-Carboxyphenylamino)-1-deoxy-D-ribulose 5-phosphate (R03509, EC 5.3.1.24). Catalysed by phosphoribosylanthranilate isomerase: trpF (FRZ44_01720).
4) 1-(2-Carboxyphenylamino)-1-deoxy-D-ribulose 5-phosphate <=> Indoleglycerol phosphate. 1-(2-Carboxyphenylamino)-1-deoxy-D-ribulose 5-phosphate <=> Indoleglycerol phosphate + CO2 + H2O (R03508, EC 4.1.1.48). Catalysed by indole-3-glycerol phosphate synthase: trpC (FRZ44_24810).
5) Indoleglycerol phosphate <=> L-Tryptophan. L-Serine + Indoleglycerol phosphate <=> L-Tryptophan + D-Glyceraldehyde 3-phosphate + H2O (R02722, EC 4.2.1.20). Catalysed by tryptophan synthase alpha chain: trpA (FRZ44_01700); tryptophan synthase beta chain: trpB (FRZ44_01710).

## Reaction sequence 15
1) L-Glutamate <=> N-Acetyl-L-glutamate. Acetyl-CoA + L-Glutamate <=> CoA + N-Acetyl-L-glutamate (R00259, EC 2.3.1.1). Catalysed by glutamate N-acetyltransferase / amino-acid N-acetyltransferase: argJ (FRZ44_44870).
2) N-Acetyl-L-glutamate <=> N-Acetyl-L-glutamate 5-phosphate. ATP + N-Acetyl-L-glutamate <=> ADP + N-Acetyl-L-glutamate 5-phosphate (R02649, EC 2.7.2.8). Catalysed by acetylglutamate kinase: argB (FRZ44_05170).
3) N-Acetyl-L-glutamate 5-phosphate <=> N-Acetyl-L-glutamate 5-semialdehyde. N-Acetyl-L-glutamate 5-semialdehyde + Orthophosphate + NADP+ <=> N-Acetyl-L-glutamate 5-phosphate + NADPH + H+ (R03443, EC 1.2.1.38). Catalysed by N-acetyl-gamma-glutamyl-phosphate reductase: argC (FRZ44_21130).
4) N-Acetyl-L-glutamate 5-semialdehyde <=> N-Acetylornithine. N-Acetylornithine + 2-Oxoglutarate <=> N-Acetyl-L-glutamate 5-semialdehyde + L-Glutamate (R02283, EC 2.6.1.11). Catalysed by acetylornithine/N-succinyldiaminopimelate aminotransferase: argD.
5) N-Acetylornithine <=> L-Ornithine. N-Acetylornithine + H2O <=> Acetate + L-Ornithine (R00669, EC 3.5.1.16). Catalysed by acetylornithine deacetylase: FRZ44_36360, FRZ44_37260, FRZ44_50000. Alternatively: N-Acetylornithine + L-Glutamate <=> L-Ornithine + N-Acetyl-L-glutamate (R02282, EC 2.3.1.35). Catalysed by glutamate N-acetyltransferase / amino-acid N-acetyltransferase: argJ.

## Reaction sequence 16
1) IMP <=> Xanthosine 5'-phosphate. IMP + NAD+ + H2O <=> Xanthosine 5'-phosphate + NADH + H+ (R01130, EC 1.1.1.205). Catalysed by IMP dehydrogenase: guaB (FRZ44_33370).
2) Xanthosine 5'-phosphate <=> GMP. ATP + Xanthosine 5'-phosphate + Ammonia <=> AMP + Diphosphate + GMP (R01230, EC 6.3.5.2). Catalysed by GMP synthase (glutamine-hydrolysing): FRZ44_04370, guaA (FRZ44_31590), guaA (FRZ44_33310). Alternatively: ATP + Xanthosine 5'-phosphate + L-Glutamine + H2O <=> AMP + Diphosphate + GMP + L-Glutamate (R01231, EC 6.3.5.2). Catalysed by GMP synthase (glutamine-hydrolysing): FRZ44_04370, guaA.
3) GMP <=> GDP. ATP + GMP <=> ADP + GDP (R00332, EC 2.7.4.8). Catalysed by guanylate kinase: gmk (FRZ44_15820).
4) GDP <=> GTP. ATP + GDP <=> ADP + GTP (R00330, EC 2.7.4.6). Catalysed by nucleoside-diphosphate kinase: ndk (FRZ44_15950).

## Reaction sequence 17
1) UMP <=> UDP. ATP + UMP <=> ADP + UDP (R00158, EC 2.7.4.22). Catalysed by uridylate kinase: pyrH (FRZ44_24510).
2) UDP <=> UTP. ATP + UDP <=> ADP + UTP (R00156, EC 2.7.4.6). Catalysed by nucleoside-diphosphate kinase: ndk.
3) UTP <=> CTP. ATP + UTP + Ammonia <=> ADP + Orthophosphate + CTP (R00571, EC 6.3.4.2). Catalysed by CTP synthase: pyrG (FRZ44_24900). Alternatively: ATP + UTP + L-Glutamine + H2O <=> ADP + Orthophosphate + CTP + L-Glutamate (R00573, EC 6.3.4.2). Catalysed by CTP synthase: pyrG.
4) CTP <=> CDP. ATP + CDP <=> ADP + CTP (R00570, EC 2.7.4.6). Catalysed by nucleoside-diphosphate kinase: ndk.

## Reaction sequence 18
1) Sedoheptulose 7-phosphate <=> D-glycero-beta-D-manno-Heptose 7-phosphate (R05645, EC 5.3.1.28). Catalysed by D-sedoheptulose 7-phosphate isomerase: FRZ44_03380, gmhA1 (FRZ44_22250).
2) D-glycero-beta-D-manno-Heptose 7-phosphate <=> D-glycero-beta-D-manno-Heptose 1,7-bisphosphate. ATP + D-glycero-beta-D-manno-Heptose 7-phosphate <=> ADP + D-glycero-beta-D-manno-Heptose 1,7-bisphosphate (R05646, EC 2.7.1.167). Catalysed by D-beta-D-heptose 7-phosphate kinase / D-beta-D-heptose 1-phosphate adenosyltransferase: hldE (FRZ44_22260).
3) D-glycero-beta-D-manno-Heptose 1,7-bisphosphate <=> D-glycero-beta-D-manno-Heptose 1-phosphate. D-glycero-beta-D-manno-Heptose 1,7-bisphosphate + H2O <=> D-glycero-beta-D-manno-Heptose 1-phosphate + Orthophosphate (R05647, EC 3.1.3.82). Catalysed by D-glycero-D-manno-heptose 1,7-bisphosphate phosphatase: FRZ44_03370, FRZ44_22300.
4) D-glycero-beta-D-manno-Heptose 1-phosphate <=> ADP-D-glycero-beta-D-manno-heptose. ATP + D-glycero-beta-D-manno-Heptose 1-phosphate <=> Diphosphate + ADP-D-glycero-beta-D-manno-heptose (R05644, EC 2.7.7.70). Catalysed by D-beta-D-heptose 7-phosphate kinase / D-beta-D-heptose 1-phosphate adenosyltransferase: hldE.
5) ADP-D-glycero-beta-D-manno-heptose <=> ADP-L-glycero-beta-D-manno-heptose (R05176, EC 5.1.3.20). Catalysed by ADP-L-glycero-D-manno-heptose 6-epimerase: rfaD (FRZ44_22270).

## Reaction sequence 19
1) L-Histidine <=> Urocanate. L-Histidine <=> Urocanate + Ammonia (R01168, EC 4.3.1.3). Catalysed by histidine ammonia-lyase: FRZ44_31340, hutH (FRZ44_48390).
2) Urocanate <=> 4-Imidazolone-5-propanoate. 4-Imidazolone-5-propanoate <=> Urocanate + H2O (R02914, EC 4.2.1.49). Catalysed by urocanate hydratase: hutU (FRZ44_31480).
3) 4-Imidazolone-5-propanoate <=> N-Formimino-L-glutamate. 4-Imidazolone-5-propanoate + H2O <=> N-Formimino-L-glutamate (R02288, EC 3.5.2.7). Catalysed by imidazolonepropionase: hutI (FRZ44_31440).
4) N-Formimino-L-glutamate <=> N-Formyl-L-glutamate. N-Formimino-L-glutamate + H2O <=> N-Formyl-L-glutamate + Ammonia (R02286, EC 3.5.3.13). Catalysed by formimidoylglutamate deiminase: FRZ44_31380.
5) N-Formyl-L-glutamate <=> L-Glutamate. N-Formyl-L-glutamate + H2O <=> Formate + L-Glutamate (R00525, EC 3.5.1.68). Catalysed by N-formylglutamate deformylase: hutG (FRZ44_31460).

## Reaction sequence 20
1) Pantothenate <=> D-4'-Phosphopantothenate. ATP + Pantothenate <=> ADP + D-4'-Phosphopantothenate (R03018, EC 2.7.1.33). Catalysed by type III pantothenate kinase: coaX (FRZ44_24350).
2) D-4'-Phosphopantothenate <=> (R)-4'-Phosphopantothenoyl-L-cysteine. CTP + D-4'-Phosphopantothenate + L-Cysteine <=> CMP + Diphosphate + (R)-4'-Phosphopantothenoyl-L-cysteine (R04231, EC 6.3.2.5). Catalysed by phosphopantothenoylcysteine decarboxylase / phosphopantothenate---cysteine ligase: FRZ44_53930.
3) (R)-4'-Phosphopantothenoyl-L-cysteine <=> Pantetheine 4'-phosphate. (R)-4'-Phosphopantothenoyl-L-cysteine <=> Pantetheine 4'-phosphate + CO2 (R03269, EC 4.1.1.36). Catalysed by phosphopantothenoylcysteine decarboxylase / phosphopantothenate---cysteine ligase: FRZ44_53930.
4) Pantetheine 4'-phosphate <=> Dephospho-CoA. ATP + Pantetheine 4'-phosphate <=> Diphosphate + Dephospho-CoA (R03035, EC 2.7.7.3). Catalysed by pantetheine-phosphate adenylyltransferase: coaD (FRZ44_26490).
5) Dephospho-CoA <=> CoA. ATP + Dephospho-CoA <=> ADP + CoA (R00130, EC 2.7.1.24). Catalysed by dephospho-CoA kinase: coaE (FRZ44_51930).

## Reaction sequence 21
1) GTP <=> (8S)-3',8-Cyclo-7,8-dihydroguanosine 5'-triphosphate. GTP + S-Adenosyl-L-methionine + Reduced acceptor <=> (8S)-3',8-Cyclo-7,8-dihydroguanosine 5'-triphosphate + 5'-Deoxyadenosine + L-Methionine + Acceptor (R09394, EC 4.1.99.22). Catalysed by GTP 3',8-cyclase: moaA (FRZ44_36320).
2) (8S)-3',8-Cyclo-7,8-dihydroguanosine 5'-triphosphate <=> Precursor Z. (8S)-3',8-Cyclo-7,8-dihydroguanosine 5'-triphosphate + H2O <=> Precursor Z + Diphosphate (R11372, EC 4.6.1.17). Catalysed by cyclic pyranopterin monophosphate synthase: moaC (FRZ44_24800).
3) Precursor Z <=> Molybdopterin. Precursor Z + 2 Thiocarboxy-[sulfur-carrier protein] <=> Molybdopterin + 2 Sulfur-carrier protein (R09395, EC 2.8.1.12). Catalysed by molybdopterin synthase catalytic subunit: FRZ44_09750.
4) Molybdopterin <=> Adenylated molybdopterin. ATP + Molybdopterin <=> Diphosphate + Adenylated molybdopterin (R09726, EC 2.7.7.75). Catalysed by molybdopterin adenylyltransferase: FRZ44_08280.
5) Adenylated molybdopterin <=> Molybdoenzyme molybdenum cofactor. Adenylated molybdopterin + Molybdate <=> Molybdoenzyme molybdenum cofactor + AMP + H2O (R09735, EC 2.10.1.1). Catalysed by molybdopterin molybdotransferase: FRZ44_09830, moeA (FRZ44_24790).

## Reaction sequence 22
1) IMP <=> N6-(1,2-Dicarboxyethyl)-AMP. GTP + IMP + L-Aspartate <=> GDP + Orthophosphate + N6-(1,2-Dicarboxyethyl)-AMP (R01135, EC 6.3.4.4). Catalysed by adenylosuccinate synthase: purA (FRZ44_41040).
2) N6-(1,2-Dicarboxyethyl)-AMP <=> AMP. N6-(1,2-Dicarboxyethyl)-AMP <=> Fumarate + AMP (R01083, EC 4.3.2.2). Catalysed by adenylosuccinate lyase: FRZ44_37040.
3) AMP <=> ADP. ATP + AMP <=> 2 ADP (R00127, EC 2.7.4.3). Catalysed by adenylate kinase: adk (FRZ44_29200).
4) ADP <=> ATP. ATP + NDP <=> ADP + Nucleoside triphosphate (R00331, EC 2.7.4.6). Catalysed by nucleoside-diphosphate kinase: ndk.

## Reaction sequence 23
1) Tetrahydrofolate <=> 5,10-Methylenetetrahydrofolate. 5,10-Methylenetetrahydrofolate + Glycine + H2O <=> Tetrahydrofolate + L-Serine (R00945, EC 2.1.2.1). Catalysed by glycine hydroxymethyltransferase: glyA2 (FRZ44_20580).
2) 5,10-Methylenetetrahydrofolate <=> 5,10-Methenyltetrahydrofolate. 5,10-Methylenetetrahydrofolate + NADP+ <=> 5,10-Methenyltetrahydrofolate + NADPH (R01220, EC 1.5.1.5). Catalysed by methylenetetrahydrofolate dehydrogenase (NADP+) / methenyltetrahydrofolate cyclohydrolase: folD (FRZ44_50460).
3) 5,10-Methenyltetrahydrofolate <=> 10-Formyltetrahydrofolate. 5,10-Methenyltetrahydrofolate + H2O <=> 10-Formyltetrahydrofolate + H+ (R01655, EC 3.5.4.9). Catalysed by methylenetetrahydrofolate dehydrogenase (NADP+) / methenyltetrahydrofolate cyclohydrolase: folD.
4) 10-Formyltetrahydrofolate <=> Tetrahydrofolate. Tetrahydrofolate + Formate + ATP <=> ADP + Orthophosphate + 10-Formyltetrahydrofolate (R00943, EC 6.3.4.3). Catalysed by formate--tetrahydrofolate ligase: fhs (FRZ44_30240).

This pathway is Metabolic pathways - Hypericibacter terrae.
KEGG pathway htq01100
